Folate metabolism in Enterococcus faecium UAA725
Subsystem of AGORA2 Enterococcus faecium UAA725, a genome-scale metabolic model of Enterococcus faecium UAA725, version 2.01. It holds 11 reactions and 14 genes.

- meso-2,6-Diaminoheptanedioate + H2O + NADP+ ⇌ H+ + L-2-Amino-6-oxopimelate + NADPH + Ammonium in the cytosol. Meso-diaminopimelate D-dehydrogenase (EC 1.4.1.16), encoded by 1157463.3.458.peg.
- ATP + Dihydropteroate + L-glutamate → ADP + 7,8-Dihydrofolate + H+ + phosphate in the cytosol. dihydrofolate synthase (EC 6.3.2.12), encoded by 1157463.3.1765_11_19.peg.
- 7,8-Dihydrofolate + NADP+ ⇌ Folate + NADPH in the cytosol. dihydrofolate reductase (EC 1.5.1.3), encoded by SKK_RS04860 or SKK_RS07655 or SKK_RS08230 or SKK_RS13325.
- 7,8-Dihydrofolate + H+ + NADPH ⇌ NADP+ + 5,6,7,8-Tetrahydrofolate in the cytosol. Dihydrofolate Reductase (EC 1.5.1.3), encoded by 1157463.3.2056_12.peg or 1157463.3.2650_12.peg or 1157463.3.2768_12.peg or 1157463.3.2848_12.peg.
- ATP + L-glutamate + 5,6,7,8-Tetrahydrofolate → ADP + H+ + phosphate + Tetrahydrofolyl-[Glu](2) in the cytosol. TetrahydrofolateL-glutamate gamma-ligase (ADP-forming) (EC 6.3.2.17), encoded by 1157463.3.1765_11_19.peg.
- ATP + Formate + 5,6,7,8-Tetrahydrofolate → 10-Formyltetrahydrofolate + ADP + phosphate in the cytosol. Formate-Tetrahydrofolate Ligase (EC 6.3.2.17), encoded by SKK_RS05940.
- 10-Formyltetrahydrofolate + ATP + 4 L-glutamate → 10-formyltetrahydrofolate-[Glu](5) + ADP + 3 H2O + H+ + phosphate in the cytosol. Folylpolyglutamate Synthetase (10Fthf) (EC 6.3.2.17), encoded by SKK_RS17195 and SKK_RS17195.
- H2O + 5,10-Methenyltetrahydrofolate ⇌ 10-Formyltetrahydrofolate + H+ in the cytosol. Methenyltetrahydrofolate Cyclohydrolase (EC 3.5.4.9), encoded by SKK_RS05940 or (SKK_RS12230 and SKK_RS12230).
- 5-formyltetrahydrofolate(2-) + ATP → ADP + 5,10-Methenyltetrahydrofolate + phosphate in the cytosol. 5-Formethyltetrahydrofolate Cyclo-Ligase (EC 6.3.3.2), encoded by SKK_RS07630.
- 5,10-Methylenetetrahydrofolate + NADP+ ⇌ 5,10-Methenyltetrahydrofolate + NADPH in the cytosol. Methylenetetrahydrofolate Dehydrogenase (NADP) (EC 1.5.1.5), encoded by SKK_RS12230 and SKK_RS12230.
- 5-Methyltetrahydrofolate + NADP+ ⇌ 2 H+ + 5,10-Methylenetetrahydrofolate + NADPH in the cytosol. methylenetetrahydrofolate reductase NADPH2 (EC 1.5.1.20), no gene assigned.